# Metabolic pathways - Azospirillum sp. B510 (part 7 of 9)
KEGG pathway azl01100
Organism: Azospirillum sp. B510 (Prokaryotes > Bacteria > Alphaproteobacteria > Azospirillum)
Derived from the reference map by orthology, which does not show that the pathway is active here.
Only part of this genome's gene assignments is listed here.

## Further reactions
* (S)-Methylmalonate semialdehyde <=> Propanoyl-CoA. (S)-Methylmalonate semialdehyde + CoA + NAD+ <=> Propanoyl-CoA + CO2 + NADH + H+ (R00935, EC 1.2.1.27). Catalysed by malonate-semialdehyde dehydrogenase (acetylating) / methylmalonate-semialdehyde dehydrogenase: iolA.
* (S)-Methylmalonate semialdehyde <=> Methylmalonate. (S)-Methylmalonate semialdehyde + NAD+ + H2O <=> Methylmalonate + NADH + H+ (R03869, EC 1.2.1.3). Catalysed by aldehyde dehydrogenase (NAD+): AZL_b03600, AZL_b06190, AZL_c03200, AZL_d03890, AZL_e04130.
* (S)-Methylmalonate semialdehyde <=> L-3-Aminoisobutanoate. L-Alanine + (S)-Methylmalonate semialdehyde <=> Pyruvate + L-3-Aminoisobutanoate (R04187, EC 2.6.1.18). Catalysed by beta-alanine--pyruvate transaminase: AZL_a07230.
* (S)-Methylmalonate semialdehyde <=> L-3-Aminoisobutanoate. L-3-Aminoisobutanoate + 2-Oxoglutarate <=> (S)-Methylmalonate semialdehyde + L-Glutamate (R04188, EC 2.6.1.22). Catalysed by 4-aminobutyrate aminotransferase / (S)-3-amino-2-methylpropionate transaminase / 5-aminovalerate transaminase: gabT.
* Phosphatidylcholine <=> Phosphatidate. Phosphatidylcholine + H2O <=> Phosphatidate + Choline (R01310, EC 3.1.4.4). Catalysed by phospholipase D1/2: pld (AZL_d02250).
* D-Phenylalanine <=> Phenylpyruvate. D-Phenylalanine + H2O + Quinone <=> Phenylpyruvate + Ammonia + Hydroquinone (R01374, EC 1.4.5.1). Catalysed by D-amino-acid dehydrogenase: dadA (AZL_a09630), dadA (AZL_e03880).
* Phenylpyruvate <=> 2-Hydroxyphenylacetate. Phenylpyruvate + Oxygen <=> 2-Hydroxyphenylacetate + CO2 (R01372, EC 1.13.11.27). Catalysed by 4-hydroxyphenylpyruvate dioxygenase: AZL_d02430.
* D-Phenylalanine <=> Phenylpyruvate. D-Phenylalanine + 2-Oxoglutarate <=> Phenylpyruvate + D-Glutamate (R01582, EC 2.6.1.21). Catalysed by D-alanine transaminase: dat.
* 2-Phenylacetamide <=> Phenylacetic acid. 2-Phenylacetamide + H2O <=> Phenylacetic acid + Ammonia (R02540, EC 3.5.1.4). Catalysed by amidase: amiE (AZL_027310), AZL_a09000, amiE (AZL_b03580), AZL_b04220, gatA (AZL_e02390).
* Phenylacetic acid <=> Phenylacetaldehyde. Phenylacetaldehyde + NAD+ + H2O <=> Phenylacetic acid + NADH + H+ (R02536, EC 1.2.1.39). Catalysed by phenylacetaldehyde dehydrogenase: AZL_a08940.
* Benzene-1,2,4-triol <=> 2-Maleylacetate. Benzene-1,2,4-triol + Oxygen <=> 2-Maleylacetate (R03891, EC 1.13.11.37). Catalysed by hydroxyquinol 1,2-dioxygenase: AZL_a08930.
* Benzene-1,2,4-triol <=> 3-Hydroxy-cis,cis-muconate. Benzene-1,2,4-triol + Oxygen <=> 3-Hydroxy-cis,cis-muconate (R04061, EC 1.13.11.37). Catalysed by hydroxyquinol 1,2-dioxygenase: AZL_a08930.
* 2,5-Dihydroxybenzoate <=> Maleylpyruvate. 2,5-Dihydroxybenzoate + Oxygen <=> Maleylpyruvate (R02656, EC 1.13.11.4). Catalysed by gentisate 1,2-dioxygenase: AZL_a09180.
* 3-Fumarylpyruvate <=> Fumarate + Pyruvate. 3-Fumarylpyruvate + H2O <=> Fumarate + Pyruvate (R01085, EC 3.7.1.20). Catalysed by fumarylpyruvate hydrolase: AZL_026390, AZL_a09250.
* 4-Hydroxyphenylacetaldehyde <=> 4-Hydroxyphenylacetate. 4-Hydroxyphenylacetaldehyde + NAD+ + H2O <=> 4-Hydroxyphenylacetate + NADH + H+ (R02695, EC 1.2.1.39). Catalysed by phenylacetaldehyde dehydrogenase: AZL_a08940.
* Mandelonitrile <=> Prunasin. Prunasin + H2O <=> Mandelonitrile + D-Glucose (R02558, EC 3.2.1.21). Catalysed by beta-glucosidase: AZL_c00120, AZL_d02120, AZL_e01410, AZL_e01630.
* Prunasin <=> Amygdalin. Prunasin + D-Glucose <=> Amygdalin + H2O (R02985, EC 3.2.1.21). Catalysed by beta-glucosidase: AZL_c00120, AZL_d02120, AZL_e01410, AZL_e01630.
* Quercetin <=> Isoquercitrin. Isoquercitrin + H2O <=> Quercetin + beta-D-Glucose (R13065, EC 3.2.1.21). Catalysed by beta-glucosidase: AZL_c00120, AZL_d02120, AZL_e01410, AZL_e01630.
* Feruloyl-CoA <=> 4-Hydroxy-3-methoxyphenyl-beta-hydroxypropanoyl-CoA. Feruloyl-CoA + H2O <=> 4-Hydroxy-3-methoxyphenyl-beta-hydroxypropanoyl-CoA (R05772, EC 4.1.2.61). Catalysed by feruloyl-CoA hydratase/lyase: paaG (AZL_b03680).
* 4-Hydroxy-3-methoxyphenyl-beta-hydroxypropanoyl-CoA <=> 4-Hydroxy-3-methoxy-benzaldehyde. 4-Hydroxy-3-methoxyphenyl-beta-hydroxypropanoyl-CoA <=> 4-Hydroxy-3-methoxy-benzaldehyde + Acetyl-CoA (R05773, EC 4.1.2.61). Catalysed by feruloyl-CoA hydratase/lyase: paaG.
* Itaconate <=> Itaconyl-CoA. ATP + Itaconate + CoA <=> ADP + Orthophosphate + Itaconyl-CoA (R02404, EC 6.2.1.5). Catalysed by succinyl-CoA synthetase alpha subunit: sucD; succinyl-CoA synthetase beta subunit: sucC.
* Glycerone phosphate <=> Methylglyoxal. Glycerone phosphate <=> Methylglyoxal + Orthophosphate (R01016, EC 4.2.3.3). Catalysed by methylglyoxal synthase: mgsA (AZL_d01460).
* 2-Deoxy-5-keto-D-gluconic acid 6-phosphate <=> 2-Deoxy-5-keto-D-gluconic acid. 2-Deoxy-5-keto-D-gluconic acid + ATP <=> 2-Deoxy-5-keto-D-gluconic acid 6-phosphate + ADP (R05661, EC 2.7.1.92). Catalysed by 5-dehydro-2-deoxygluconokinase: iolC (AZL_b01060).
* D-Fructose 6-phosphate <=> D-Fructose 1,6-bisphosphate. Diphosphate + D-Fructose 6-phosphate <=> Orthophosphate + D-Fructose 1,6-bisphosphate (R00764, EC 2.7.1.90). Catalysed by ATP-dependent phosphofructokinase / diphosphate-dependent phosphofructokinase: pfk.
* D-Ribulose 5-phosphate <=> D-Ribulose. ATP + D-Ribulose <=> ADP + D-Ribulose 5-phosphate (R01526, EC 2.7.1.47). Catalysed by D-ribulokinase: AZL_b05880.
* GTP <=> GMP. GTP + H2O <=> GMP + Diphosphate (R00426, EC 3.6.1.9). Catalysed by nucleoside triphosphate diphosphatase: mazG.
* GTP <=> Guanosine 3'-diphosphate 5'-triphosphate. ATP + GTP <=> AMP + Guanosine 3'-diphosphate 5'-triphosphate (R00429, EC 2.7.6.5). Catalysed by GTP diphosphokinase / guanosine-3',5'-bis(diphosphate) 3'-diphosphatase: spoT (AZL_011780), AZL_016970, AZL_b04490.
* Guanosine 3'-diphosphate 5'-triphosphate <=> Guanosine 3',5'-bis(diphosphate). Guanosine 3'-diphosphate 5'-triphosphate + H2O <=> Guanosine 3',5'-bis(diphosphate) + Orthophosphate (R03409, EC 3.6.1.11, 3.6.1.40). Catalysed by exopolyphosphatase / guanosine-5'-triphosphate,3'-diphosphate pyrophosphatase: AZL_014810, ppx (AZL_020950).
* Guanosine 3',5'-bis(diphosphate) <=> GDP. Guanosine 3',5'-bis(diphosphate) + H2O <=> GDP + Diphosphate (R00336, EC 3.1.7.2). Catalysed by GTP diphosphokinase / guanosine-3',5'-bis(diphosphate) 3'-diphosphatase: spoT, AZL_016970, AZL_b04490.
* GDP <=> GTP. GTP + Pyruvate <=> GDP + Phosphoenolpyruvate (R00430, EC 2.7.1.40). Catalysed by pyruvate kinase: pyk.
* GTP <=> 3',5'-Cyclic GMP. GTP <=> 3',5'-Cyclic GMP + Diphosphate (R00434, EC 4.6.1.1). Catalysed by adenylate cyclase: AZL_000740, AZL_022460, gcy (AZL_c04060).
* Guanine <=> GMP. GMP + Diphosphate <=> Guanine + 5-Phospho-alpha-D-ribose 1-diphosphate (R01229, EC 2.4.2.22). Catalysed by xanthine phosphoribosyltransferase: gpt (AZL_026790).
* Xanthine <=> Xanthosine 5'-phosphate. Xanthosine 5'-phosphate + Diphosphate <=> Xanthine + 5-Phospho-alpha-D-ribose 1-diphosphate (R02142, EC 2.4.2.22). Catalysed by xanthine phosphoribosyltransferase: gpt.
* Xanthosine 5'-phosphate <=> Xanthosine. Xanthosine 5'-phosphate + H2O <=> Xanthosine + Orthophosphate (R02719, EC 3.1.3.5). Catalysed by 5'/3'-nucleotidase: surE; 5'-nucleotidase / UDP-sugar diphosphatase: ushA.
* Xanthosine <=> Xanthine. Xanthosine + Orthophosphate <=> Xanthine + alpha-D-Ribose 1-phosphate (R02297, EC 2.4.2.1). Catalysed by purine-nucleoside phosphorylase: punA.
* dGTP <=> dGMP. dGTP + H2O <=> dGMP + Diphosphate (R01855, EC 3.6.1.-). Catalysed by XTP/dITP diphosphohydrolase: AZL_000180.
* dGTP <=> Deoxyguanosine. dGTP + H2O <=> Deoxyguanosine + Triphosphate (R01856, EC 3.1.5.1). Catalysed by dGTPase: dgt (AZL_a04460).
* Deoxyguanosine <=> dGMP. dGMP + H2O <=> Deoxyguanosine + Orthophosphate (R01968, EC 3.1.3.5, 3.1.3.89). Catalysed by 5'/3'-nucleotidase: surE; 5'-nucleotidase: AZL_a02960; 5'-nucleotidase / UDP-sugar diphosphatase: ushA.
* Deoxyguanosine <=> Guanine. Deoxyguanosine + Orthophosphate <=> Guanine + 2-Deoxy-D-ribose 1-phosphate (R01969, EC 2.4.2.1). Catalysed by purine-nucleoside phosphorylase: punA.
* Dihydrofolate <=> Folate. Dihydrofolate + NAD+ <=> Folate + NADH + H+ (R02235, EC 1.5.1.3). Catalysed by dihydrofolate reductase: folA.
* Folate <=> Tetrahydrofolate. Tetrahydrofolate + 2 NAD+ <=> Folate + 2 NADH + 2 H+ (R00937, EC 1.5.1.3). Catalysed by dihydrofolate reductase: folA.
* Tetrahydrofolate <=> 10-Formyltetrahydrofolate. 10-Formyltetrahydrofolate + H2O <=> Formate + Tetrahydrofolate (R00944, EC 3.5.1.10). Catalysed by formyltetrahydrofolate deformylase: purU (AZL_a03620), purU (AZL_a09590).
* Folinic acid <=> 5,10-Methenyltetrahydrofolate. ATP + Folinic acid + H+ <=> ADP + Orthophosphate + 5,10-Methenyltetrahydrofolate (R02301, EC 6.3.3.2). Catalysed by 5-formyltetrahydrofolate cyclo-ligase: AZL_009740.
* Tetrahydrofolate <=> 10-Formyltetrahydrofolate. L-Methionyl-tRNA + 10-Formyltetrahydrofolate <=> Tetrahydrofolate + N-Formylmethionyl-tRNA (R03940, EC 2.1.2.9). Catalysed by methionyl-tRNA formyltransferase: fmt (AZL_024040), fmt (AZL_a06020).
* Tetrahydrofolate <=> 5,10-Methenyltetrahydrofolate. 5'-Phosphoribosylglycinamide + 5,10-Methenyltetrahydrofolate + H2O <=> 5'-Phosphoribosyl-N-formylglycinamide + Tetrahydrofolate (R04326, EC 2.1.2.2). Catalysed by phosphoribosylglycinamide formyltransferase 1: purN.
* Folate <=> Tetrahydrofolate. Tetrahydrofolate + 2 NADP+ <=> Folate + 2 NADPH + 2 H+ (R00940, EC 1.5.1.3). Catalysed by dihydrofolate reductase: folA.
* Dihydrofolate <=> Folate. Dihydrofolate + NADP+ <=> Folate + NADPH + H+ (R02236, EC 1.5.1.3). Catalysed by dihydrofolate reductase: folA.
* L-Methionine <=> Methanethiol. O-Acetyl-L-homoserine + Methanethiol <=> L-Methionine + Acetate (R00651, EC 2.5.1.49). Catalysed by O-acetylhomoserine (thiol)-lyase: metY (AZL_006110), metY (AZL_018560), metY (AZL_a01090).
* Thiosulfate <=> Sulfite. Thiosulfate + Cyanide ion <=> Sulfite + Thiocyanate (R01931, EC 2.8.1.1). Catalysed by thiosulfate/3-mercaptopyruvate sulfurtransferase: sseA.
* AMP <=> Adenine. AMP + H2O <=> Adenine + D-Ribose 5-phosphate (R00182, EC 3.2.2.4). Catalysed by AMP nucleosidase: amn (AZL_007780).
* Adenosine <=> Adenine. Adenosine + Orthophosphate <=> Adenine + alpha-D-Ribose 1-phosphate (R01561, EC 2.4.2.1). Catalysed by purine-nucleoside phosphorylase: punA; purine-nucleoside/S-methyl-5'-thioadenosine phosphorylase / adenosine deaminase: AZL_022340.
* AMP <=> Adenine. AMP + Diphosphate <=> Adenine + 5-Phospho-alpha-D-ribose 1-diphosphate (R00190, EC 2.4.2.7). Catalysed by adenine phosphoribosyltransferase: apt (AZL_e01930).
* ATP <=> AMP. ATP + H2O <=> AMP + Diphosphate (R00087, EC 3.6.1.9). Catalysed by nucleoside triphosphate diphosphatase: mazG.
* ATP <=> 3',5'-Cyclic AMP. ATP <=> 3',5'-Cyclic AMP + Diphosphate (R00089, EC 4.6.1.1). Catalysed by adenylate cyclase: AZL_000740, AZL_022460, gcy.
* 3',5'-Cyclic AMP <=> AMP. 3',5'-Cyclic AMP + H2O <=> AMP (R00191, EC 3.1.4.53). Catalysed by 3',5'-cyclic-AMP phosphodiesterase: AZL_a07850.
* dATP <=> dADP. dATP + Pyruvate <=> dADP + Phosphoenolpyruvate (R01138, EC 2.7.1.40). Catalysed by pyruvate kinase: pyk.
* dADP <=> dAMP. ATP + dAMP <=> ADP + dADP (R01547, EC 2.7.4.3). Catalysed by adenylate kinase: adk.
* dAMP <=> Deoxyadenosine. dAMP + H2O <=> Deoxyadenosine + Orthophosphate (R02088, EC 3.1.3.5, 3.1.3.89). Catalysed by 5'/3'-nucleotidase: surE; 5'-nucleotidase: AZL_a02960; 5'-nucleotidase / UDP-sugar diphosphatase: ushA.
* Deoxyadenosine <=> Deoxyinosine. Deoxyadenosine + H2O <=> Deoxyinosine + Ammonia (R02556, EC 3.5.4.4). Catalysed by adenosine deaminase: add.
* Deoxyadenosine <=> Adenine. Deoxyadenosine + Orthophosphate <=> Adenine + 2-Deoxy-D-ribose 1-phosphate (R02557, EC 2.4.2.1). Catalysed by purine-nucleoside phosphorylase: punA.
* Dimethyl sulfone <=> Methanesulfonic acid. Dimethyl sulfone + 2 Reduced FMN + 2 Oxygen <=> Methanesulfonic acid + Formaldehyde + 2 FMN + 2 H2O (R10203, EC 1.14.14.35). Catalysed by dimethylsulfone monooxygenase: AZL_b05580.
* Methanesulfonic acid <=> Sulfite. Methanesulfonic acid + Reduced FMN + Oxygen <=> FMN + Sulfite + H2O + Formaldehyde (R10206, EC 1.14.14.34, 1.14.14.5). Catalysed by FMN reductase: AZL_b05570; alkanesulfonate monooxygenase: ssuD (AZL_a04770), AZL_b02540, ssuD (AZL_b05540).
* Cob(I)yrinate a,c diamide <=> Adenosyl cobyrinate a,c diamide. Cob(I)yrinate a,c diamide + ATP <=> Adenosyl cobyrinate a,c diamide + Triphosphate (R05220, EC 2.5.1.17). Catalysed by cob(I)alamin adenosyltransferase: AZL_e01610; cob(I)alamin adenosyltransferase: btuR.
* 1-(5'-Phosphoribosyl)-5-amino-4-imidazolecarboxamide <=> 5-Amino-4-imidazolecarboxyamide. 1-(5'-Phosphoribosyl)-5-amino-4-imidazolecarboxamide + Diphosphate <=> 5-Amino-4-imidazolecarboxyamide + 5-Phospho-alpha-D-ribose 1-diphosphate (R04378, EC 2.4.2.7). Catalysed by adenine phosphoribosyltransferase: apt.
* Hypoxanthine <=> Adenine. Adenine + H2O <=> Hypoxanthine + Ammonia (R01244, EC 3.5.4.2). Catalysed by adenine deaminase: adeC (AZL_e02020).
* Hypoxanthine <=> Deoxyinosine. Deoxyinosine + Orthophosphate <=> Hypoxanthine + 2-Deoxy-D-ribose 1-phosphate (R02748, EC 2.4.2.1). Catalysed by purine-nucleoside phosphorylase: punA.
* IMP <=> GMP. IMP + Ammonia + NADP+ <=> GMP + NADPH + H+ (R01134, EC 1.7.1.7). Catalysed by GMP reductase: guaC (AZL_e03110).
* Dimethylallyl diphosphate <=> tRNA containing 6-isopentenyladenosine. Dimethylallyl diphosphate + tRNA adenine <=> Diphosphate + tRNA containing 6-isopentenyladenosine (R01122, EC 2.5.1.75). Catalysed by tRNA dimethylallyltransferase: miaA (AZL_021760).
* 2-Oxobutanoate <=> Propanoyl-CoA. 2-Oxobutanoate + CoA <=> Propanoyl-CoA + Formate (R06987, EC 2.3.1.54). Catalysed by formate C-acetyltransferase: pflD.
* alpha-D-Glucose <=> D-Fructose (R00878, EC 5.3.1.5). Catalysed by xylose isomerase: xylA (AZL_b00070).
* D-Fructose <=> D-Fructose 6-phosphate. ATP + D-Fructose <=> ADP + D-Fructose 6-phosphate (R00760, EC 2.7.1.4). Catalysed by fructokinase: scrK (AZL_005430), scrK (AZL_b04780), scrK (AZL_e02790).
* D-Fructose 1-phosphate <=> Glycerone phosphate. D-Fructose 1-phosphate <=> Glycerone phosphate + D-Glyceraldehyde (R02568, EC 4.1.2.13). Catalysed by fructose-bisphosphate aldolase, class I: fbaB.
* D-Fructose 1-phosphate <=> D-Fructose 1,6-bisphosphate. ATP + D-Fructose 1-phosphate <=> ADP + D-Fructose 1,6-bisphosphate (R13203, EC 2.7.1.56). Catalysed by 1-phosphofructokinase: fruK (AZL_c02620).
* D-Mannose <=> D-Mannose 6-phosphate. Protein N(pi)-phospho-L-histidine + D-Mannose <=> Protein histidine + D-Mannose 6-phosphate (R02630, EC 2.7.1.191). Catalysed by mannose PTS system EIIA component: AZL_000690.
* D-Fructose <=> D-Fructose 1-phosphate. Protein N(pi)-phospho-L-histidine + D-Fructose <=> Protein histidine + D-Fructose 1-phosphate (R03232, EC 2.7.1.202). Catalysed by fructose PTS system EIIBC or EIIC component: AZL_c02610.
* alpha-D-Glucose <=> beta-D-Glucose (R01602, EC 5.1.3.3). Catalysed by aldose 1-epimerase: AZL_014330, galM.
* beta-D-Glucose <=> beta-D-Glucose 6-phosphate. ATP + beta-D-Glucose <=> ADP + beta-D-Glucose 6-phosphate (R01600, EC 2.7.1.2). Catalysed by glucokinase: glk.
* alpha-D-Glucose 6-phosphate <=> alpha-D-Glucose. Protein N(pi)-phospho-L-histidine + D-Glucose <=> Protein histidine + alpha-D-Glucose 6-phosphate (R02738, EC 2.7.1.199). Catalysed by glucose PTS system EIICB or EIICBA component: AZL_b05000.
* CTP <=> CMP. CTP + H2O <=> CMP + Diphosphate (R00515, EC 3.6.1.9, 3.6.1.-). Catalysed by nucleoside triphosphate diphosphatase: mazG; nucleoside triphosphate pyrophosphatase: maf (AZL_000020), maf (AZL_d03680).
* CMP <=> Cytidine. CMP + H2O <=> Cytidine + Orthophosphate (R00511, EC 3.1.3.5). Catalysed by 5'/3'-nucleotidase: surE; 5'-nucleotidase / UDP-sugar diphosphatase: ushA.
* Cytidine <=> Uridine. Cytidine + H2O <=> Uridine + Ammonia (R01878, EC 3.5.4.5). Catalysed by cytidine deaminase: cdd (AZL_a04170).
* Uracil <=> Cytosine. Cytosine + H2O <=> Uracil + Ammonia (R00974, EC 3.5.4.1). Catalysed by cytosine/creatinine deaminase: codA (AZL_a03930).
* Uracil <=> Pseudouridine 5'-phosphate. Uracil + D-Ribose 5-phosphate <=> Pseudouridine 5'-phosphate + H2O (R01055, EC 4.2.1.70). Catalysed by pseudouridylate synthase: AZL_003100.
* CDP <=> CMP. ATP + CMP <=> ADP + CDP (R00512, EC 2.7.4.25). Catalysed by CMP/dCMP kinase: cmk (AZL_002920).
* dCTP <=> dUTP. dCTP + H2O <=> dUTP + Ammonia (R02325, EC 3.5.4.13). Catalysed by dCTP deaminase: dcd (AZL_021960).
* dUDP <=> dUMP. ATP + dUMP <=> ADP + dUDP (R02098, EC 2.7.4.9). Catalysed by dTMP kinase: tmk.
* L-Lysine <=> (3S)-3,6-Diaminohexanoate (R00461, EC 5.4.3.2). Catalysed by lysine 2,3-aminomutase: kamA (AZL_026200).
* D-Lysine <=> 6-Amino-2-oxohexanoate. D-Lysine + 2-Oxo acid <=> 6-Amino-2-oxohexanoate + D-Amino acid (R02851, EC 2.6.1.21). Catalysed by D-alanine transaminase: dat.
* L-Pipecolate <=> Delta1-Piperideine-2-carboxylate. L-Pipecolate + NAD+ <=> Delta1-Piperideine-2-carboxylate + NADH + H+ (R02201, EC 1.5.1.1). Catalysed by 1-piperideine-2-carboxylate/1-pyrroline-2-carboxylate reductase [NAD(P)H]: ocd.
* L-Serine <=> Dehydroalanine. L-Serine <=> Dehydroalanine + H2O (R00590, EC 4.3.1.17). Catalysed by L-serine dehydratase: sdaA.
* L-Serine <=> 5,10-Methylenetetrahydromethanopterin. L-Serine + 5,6,7,8-Tetrahydromethanopterin <=> 5,10-Methylenetetrahydromethanopterin + Glycine + H2O (R09099, EC 2.1.2.1). Catalysed by glycine hydroxymethyltransferase: glyA.
* D-Glycerate <=> 2-Hydroxy-3-oxopropanoate. D-Glycerate + NAD+ <=> 2-Hydroxy-3-oxopropanoate + NADH + H+ (R01745, EC 1.1.1.60). Catalysed by 2-hydroxy-3-oxopropionate reductase: garR (AZL_a04730), garR (AZL_d01180).
* D-Glycerate <=> 2-Hydroxy-3-oxopropanoate. D-Glycerate + NADP+ <=> 2-Hydroxy-3-oxopropanoate + NADPH + H+ (R01747, EC 1.1.1.60). Catalysed by 2-hydroxy-3-oxopropionate reductase: garR.
* N-Acetyl-D-glucosamine <=> N-Acetyl-alpha-D-glucosamine 1-phosphate. N-Acetyl-D-glucosamine + ATP <=> N-Acetyl-alpha-D-glucosamine 1-phosphate + ADP (R08968, EC 2.7.1.162, 2.7.1.-). Catalysed by N-acetylmuramate 1-kinase: AZL_027180.
* Chitobiose <=> N-Acetyl-D-glucosamine. Chitobiose + H2O <=> 2 N-Acetyl-D-glucosamine (R00022, EC 3.2.1.52). Catalysed by beta-N-acetylhexosaminidase: nagZ (AZL_a04490).
* Uroporphyrinogen I <=> Coproporphyrinogen I. Uroporphyrinogen I <=> Coproporphyrinogen I + 4 CO2 (R04972, EC 4.1.1.37). Catalysed by uroporphyrinogen decarboxylase: hemE.
* Heme <=> Heme O. Heme + H2O + trans,trans-Farnesyl diphosphate <=> Heme O + Diphosphate (R07411, EC 2.5.1.141). Catalysed by heme o synthase: cyoE (AZL_012300).
* Heme O <=> Heme A. Heme O + H2O + 2 Acceptor <=> Heme A + 2 Reduced acceptor (R07412, EC 1.17.99.9). Catalysed by heme a synthase: cox15 (AZL_003430).
* L-Proline <=> 1-Pyrroline-2-carboxylate. L-Proline + NAD+ <=> 1-Pyrroline-2-carboxylate + NADH + H+ (R01246, EC 1.5.1.1). Catalysed by 1-piperideine-2-carboxylate/1-pyrroline-2-carboxylate reductase [NAD(P)H]: ocd.
* L-Proline <=> 1-Pyrroline-2-carboxylate. L-Proline + NADP+ <=> 1-Pyrroline-2-carboxylate + NADPH + H+ (R01249, EC 1.5.1.1). Catalysed by 1-piperideine-2-carboxylate/1-pyrroline-2-carboxylate reductase [NAD(P)H]: ocd.
* Hydroxyproline <=> L-1-Pyrroline-3-hydroxy-5-carboxylate. Hydroxyproline + NAD+ <=> L-1-Pyrroline-3-hydroxy-5-carboxylate + NADH + H+ (R03291, EC 1.5.1.2). Catalysed by pyrroline-5-carboxylate reductase: proC.
* Hydroxyproline <=> L-1-Pyrroline-3-hydroxy-5-carboxylate. Hydroxyproline + NADP+ <=> L-1-Pyrroline-3-hydroxy-5-carboxylate + NADPH + H+ (R03293, EC 1.5.1.2). Catalysed by pyrroline-5-carboxylate reductase: proC.
* UMP <=> UTP. UTP + H2O <=> UMP + Diphosphate (R00662, EC 3.6.1.9, 3.6.1.-). Catalysed by nucleoside triphosphate diphosphatase: mazG; nucleoside triphosphate pyrophosphatase: maf.
* UMP <=> Uridine. UMP + H2O <=> Uridine + Orthophosphate (R00963, EC 3.1.3.5). Catalysed by 5'/3'-nucleotidase: surE; 5'-nucleotidase / UDP-sugar diphosphatase: ushA.
* UMP <=> Uracil. UMP + Diphosphate <=> Uracil + 5-Phospho-alpha-D-ribose 1-diphosphate (R00966, EC 2.4.2.9). Catalysed by uracil phosphoribosyltransferase: upp (AZL_003230).
* Riboflavin <=> FMN. FMN + H2O <=> Riboflavin + Orthophosphate (R00548, EC 3.1.3.2). Catalysed by 4-phytase / acid phosphatase: AZL_b01070.
* Thiamin diphosphate <=> Thiamin triphosphate. Thiamin diphosphate + ADP <=> Thiamin triphosphate + AMP (R11319, EC 2.7.4.3). Catalysed by adenylate kinase: adk.
* Inositol 1-phosphate <=> myo-Inositol. Inositol 1-phosphate + H2O <=> myo-Inositol + Orthophosphate (R01185, EC 3.1.3.25). Catalysed by myo-inositol-1(or 4)-monophosphatase: suhB.
* myo-Inositol <=> 2,4,6/3,5-Pentahydroxycyclohexanone. myo-Inositol + NAD+ <=> 2,4,6/3,5-Pentahydroxycyclohexanone + NADH + H+ (R01183, EC 1.1.1.18). Catalysed by myo-inositol 2-dehydrogenase / D-chiro-inositol 1-dehydrogenase: iolG (AZL_b00980).
* 2,4,6/3,5-Pentahydroxycyclohexanone <=> 3D-3,5/4-Trihydroxycyclohexane-1,2-dione. 2,4,6/3,5-Pentahydroxycyclohexanone <=> 3D-3,5/4-Trihydroxycyclohexane-1,2-dione + H2O (R02782, EC 4.2.1.44). Catalysed by inosose dehydratase: iolE (AZL_b01040).
* 3D-3,5/4-Trihydroxycyclohexane-1,2-dione <=> 5-Deoxy-D-glucuronate. 3D-3,5/4-Trihydroxycyclohexane-1,2-dione + H2O <=> 5-Deoxy-D-glucuronate (R08603, EC 3.7.1.22). Catalysed by 3D-(3,5/4)-trihydroxycyclohexane-1,2-dione acylhydrolase (decyclizing): iolD (AZL_b01050).
* 5-Deoxy-D-glucuronate <=> 2-Deoxy-5-keto-D-gluconic acid (R08503, EC 5.3.1.30). Catalysed by 5-deoxy-glucuronate isomerase: iolB (AZL_b00950).
* Menaquinone <=> Menaquinol. Menaquinone + H+ + NADH <=> Menaquinol + NAD+ (R02964, EC 1.6.5.2). Catalysed by NAD(P)H dehydrogenase (quinone): wrbA (AZL_c04920).
* 4-Hydroxybenzoate <=> 4-Hydroxybenzaldehyde. 4-Hydroxybenzaldehyde + NAD+ + H2O <=> 4-Hydroxybenzoate + NADH + H+ (R01293, EC 1.2.1.28). Catalysed by benzaldehyde dehydrogenase (NAD): AZL_b03690, AZL_c01080.
* 4-Hydroxybenzoate <=> 3,4-Dihydroxybenzoate. 4-Hydroxybenzoate + Oxygen + NADPH + H+ <=> 3,4-Dihydroxybenzoate + NADP+ + H2O (R01298, EC 1.14.13.2). Catalysed by p-hydroxybenzoate 3-monooxygenase: pobA (AZL_d01000).
* 2-Polyprenyl-6-methoxyphenol <=> 2-Polyprenyl-6-methoxy-1,4-benzoquinone. 2-Polyprenyl-6-methoxyphenol + Oxygen <=> 2-Polyprenyl-6-methoxy-1,4-benzoquinone + H2O (R08773, EC 1.14.13.-). Catalysed by 2-octaprenyl-6-methoxyphenol hydroxylase: ubiH.
* 2-Polyprenyl-6-methoxy-1,4-benzoquinone <=> 2-Polyprenyl-3-methyl-6-methoxy-1,4-benzoquinone. 2-Polyprenyl-6-methoxy-1,4-benzoquinone + S-Adenosyl-L-methionine <=> 2-Polyprenyl-3-methyl-6-methoxy-1,4-benzoquinone + S-Adenosyl-L-homocysteine (R08774). Catalysed by demethylmenaquinone methyltransferase / 2-methoxy-6-polyprenyl-1,4-benzoquinol methylase: ubiE.
* 2-Polyprenyl-3-methyl-6-methoxy-1,4-benzoquinone <=> 2-Polyprenyl-3-methyl-5-hydroxy-6-methoxy-1,4-benzoquinone. 2-Polyprenyl-3-methyl-6-methoxy-1,4-benzoquinone + Reduced acceptor + Oxygen <=> 2-Polyprenyl-3-methyl-5-hydroxy-6-methoxy-1,4-benzoquinone + Acceptor + H2O (R08775, EC 1.14.13.-). Catalysed by 3-demethoxyubiquinol 3-hydroxylase: coq7.
* Links Ubiquinol and Ubiquinone. 2 Ubiquinol + Oxygen + 4 H+ <=> 2 Ubiquinone + 2 H2O + 4 H+ (R11325, EC 7.1.1.7). Catalysed by cytochrome bd ubiquinol oxidase subunit I: cydA (AZL_007980); cytochrome bd ubiquinol oxidase subunit II: cydB (AZL_007970).
* Links Ubiquinol and Ubiquinone. 2 Ubiquinol + Oxygen + 8 H+ <=> 2 Ubiquinone + 2 H2O + 8 H+ (R11335, EC 7.1.1.3). Catalysed by cytochrome o ubiquinol oxidase subunit II: cyoA (AZL_e01330); cytochrome o ubiquinol oxidase subunit I: cyoB (AZL_e01320).
* meso-2,6-Diaminoheptanedioate <=> UDP-N-acetylmuramoyl-L-alanyl-gamma-D-glutamyl-meso-2,6-diaminopimelate. ATP + UDP-N-acetylmuramoyl-L-alanyl-D-glutamate + meso-2,6-Diaminoheptanedioate <=> ADP + Orthophosphate + UDP-N-acetylmuramoyl-L-alanyl-gamma-D-glutamyl-meso-2,6-diaminopimelate (R02788, EC 6.3.2.13). Catalysed by UDP-N-acetylmuramoyl-L-alanyl-D-glutamate--2,6-diaminopimelate ligase: murE (AZL_020770).
* UDP-N-acetylmuramoyl-L-alanyl-gamma-D-glutamyl-meso-2,6-diaminopimelate <=> UDP-N-acetylmuramoyl-L-alanyl-D-glutamyl-6-carboxy-L-lysyl-D-alanyl-D-alanine. ATP + UDP-N-acetylmuramoyl-L-alanyl-gamma-D-glutamyl-meso-2,6-diaminopimelate + D-Alanyl-D-alanine <=> ADP + Orthophosphate + UDP-N-acetylmuramoyl-L-alanyl-D-glutamyl-6-carboxy-L-lysyl-D-alanyl-D-alanine (R04617, EC 6.3.2.10). Catalysed by UDP-N-acetylmuramoyl-tripeptide--D-alanyl-D-alanine ligase: murF (AZL_020780).
* UDP-N-acetylmuramoyl-L-alanyl-D-glutamyl-6-carboxy-L-lysyl-D-alanyl-D-alanine <=> Undecaprenyl-diphospho-N-acetylmuramoyl-L-alanyl-D-glutamyl-meso-2,6-diaminopimeloyl-D-alanyl-D-alanine. UDP-N-acetylmuramoyl-L-alanyl-D-glutamyl-6-carboxy-L-lysyl-D-alanyl-D-alanine + di-trans,poly-cis-Undecaprenyl phosphate <=> UMP + Undecaprenyl-diphospho-N-acetylmuramoyl-L-alanyl-D-glutamyl-meso-2,6-diaminopimeloyl-D-alanyl-D-alanine (R05630, EC 2.7.8.13). Catalysed by phospho-N-acetylmuramoyl-pentapeptide-transferase: mraY (AZL_020790).
* Undecaprenyl-diphospho-N-acetylmuramoyl-L-alanyl-D-glutamyl-meso-2,6-diaminopimeloyl-D-alanyl-D-alanine <=> Undecaprenyl-diphospho-N-acetylmuramoyl-(N-acetylglucosamine)-L-alanyl-D-glutamyl-meso-2,6-diaminopimeloyl-D-alanyl-D-alanine. Undecaprenyl-diphospho-N-acetylmuramoyl-L-alanyl-D-glutamyl-meso-2,6-diaminopimeloyl-D-alanyl-D-alanine + UDP-N-acetyl-alpha-D-glucosamine <=> Undecaprenyl-diphospho-N-acetylmuramoyl-(N-acetylglucosamine)-L-alanyl-D-glutamyl-meso-2,6-diaminopimeloyl-D-alanyl-D-alanine + UDP (R05032, EC 2.4.1.227). Catalysed by UDP-N-acetylglucosamine--N-acetylmuramyl-(pentapeptide) pyrophosphoryl-undecaprenol N-acetylglucosamine transferase: murG (AZL_020820).
* UDP-glucose <=> D-Glucose 1-phosphate. UDP-glucose + H2O <=> UMP + D-Glucose 1-phosphate (R00287, EC 3.6.1.9). Catalysed by nucleoside triphosphate diphosphatase: mazG.
* Sucrose <=> D-Glucose + D-Fructose. Sucrose + H2O <=> D-Fructose + D-Glucose (R00801, EC 3.2.1.20). Catalysed by alpha-glucosidase: malZ (AZL_a06410), malZ (AZL_e03400).
* UDP-glucose <=> alpha,alpha'-Trehalose 6-phosphate. UDP-glucose + alpha-D-Glucose 6-phosphate <=> UDP + alpha,alpha'-Trehalose 6-phosphate (R02737, EC 2.4.1.15). Catalysed by trehalose 6-phosphate synthase: otsA (AZL_002860).
* alpha,alpha'-Trehalose 6-phosphate <=> alpha,alpha-Trehalose. alpha,alpha'-Trehalose 6-phosphate + H2O <=> alpha,alpha-Trehalose + Orthophosphate (R02778, EC 3.1.3.12). Catalysed by trehalose 6-phosphate phosphatase: AZL_005410.
* UDP-glucose <=> Cellulose. UDP-glucose + Cellulose <=> UDP + Cellulose (R02889, EC 2.4.1.12). Catalysed by cellulose synthase (UDP-forming): AZL_c05170.
* Cellobiose <=> D-Glucose. Cellobiose + H2O <=> 2 D-Glucose (R00306, EC 3.2.1.21). Catalysed by beta-glucosidase: AZL_c00120, AZL_d02120, AZL_e01410, AZL_e01630.
* Cellulose <=> Cellodextrin. Cellulose + H2O <=> Cellulose + Cellodextrin (R11307, EC 3.2.1.4). Catalysed by endoglucanase: AZL_a06890, AZL_d05040.
* Cellodextrin <=> Cellobiose. Cellodextrin + (n-2) H2O <=> (n-2) D-Glucose + Cellobiose (R02887, EC 3.2.1.21). Catalysed by beta-glucosidase: AZL_c00120, AZL_d02120, AZL_e01410, AZL_e01630.
* Cellodextrin <=> Cellobiose (R11308, EC 3.2.1.4). Catalysed by endoglucanase: AZL_a06890, AZL_d05040.
* beta-D-Glucoside <=> D-Glucose. beta-D-Glucoside + H2O <=> D-Glucose + ROH (R03527, EC 3.2.1.21). Catalysed by beta-glucosidase: AZL_c00120, AZL_d02120, AZL_e01410, AZL_e01630.
* D-Glucuronolactone <=> D-Glucarate. D-Glucuronolactone + NAD+ + 2 H2O <=> D-Glucarate + NADH + H+ (R02957, EC 1.2.1.3). Catalysed by aldehyde dehydrogenase (NAD+): AZL_b03600, AZL_b06190, AZL_c03200, AZL_d03890, AZL_e04130.
* D-Glucarate <=> 5-Dehydro-4-deoxy-D-glucarate. D-Glucarate <=> 5-Dehydro-4-deoxy-D-glucarate + H2O (R02752, EC 4.2.1.40). Catalysed by glucarate dehydratase: gudD (AZL_a04700).
* 5-Dehydro-4-deoxy-D-glucarate <=> 2,5-Dioxopentanoate. 5-Dehydro-4-deoxy-D-glucarate <=> 2,5-Dioxopentanoate + H2O + CO2 (R02279, EC 4.2.1.41). Catalysed by 5-dehydro-4-deoxyglucarate dehydratase: AZL_b02790.
* 5-Dehydro-4-deoxy-D-glucarate <=> 2-Hydroxy-3-oxopropanoate. 5-Dehydro-4-deoxy-D-glucarate <=> Pyruvate + 2-Hydroxy-3-oxopropanoate (R02754, EC 4.1.2.20). Catalysed by 2-dehydro-3-deoxyglucarate aldolase: garL.
* D-Glucarate <=> 2-Dehydro-3-deoxy-D-glucarate. D-Glucarate <=> 2-Dehydro-3-deoxy-D-glucarate + H2O (R08056, EC 4.2.1.40). Catalysed by glucarate dehydratase: gudD.
* L-Gulonate <=> D-Fructuronate. L-Gulonate + NAD+ <=> D-Fructuronate + NADH + H+ (R10848, EC 1.1.1.380). Catalysed by L-gulonate 5-dehydrogenase: rspB (AZL_e02200).
* 2-Dehydro-3-deoxy-L-arabinonate <=> 2,5-Dioxopentanoate. 2-Dehydro-3-deoxy-L-arabinonate <=> 2,5-Dioxopentanoate + H2O (R02278, EC 4.2.1.43). Catalysed by 2-keto-3-deoxy-L-arabinonate dehydratase: dapA (AZL_e03630).
* O-Succinyl-L-homoserine <=> 2-Oxobutanoate. O-Succinyl-L-homoserine + H2O <=> 2-Oxobutanoate + Succinate + Ammonia (R00999, EC 2.5.1.48). Catalysed by cystathionine gamma-synthase: metB.
* O-Succinyl-L-homoserine <=> L-Homocysteine. O-Succinyl-L-homoserine + Hydrogen sulfide <=> L-Homocysteine + Succinate (R01288, EC 2.5.1.48, 2.5.1.-). Catalysed by cystathionine gamma-synthase: metB; O-succinylhomoserine sulfhydrylase: metZ (AZL_012640).
* Toluate <=> cis-1,2-Dihydroxy-4-methylcyclohexa-3,5-diene-1-carboxylate. Toluate + Oxygen + NADPH + H+ <=> cis-1,2-Dihydroxy-4-methylcyclohexa-3,5-diene-1-carboxylate + NADP+ (R05291, EC 1.14.12.-). Catalysed by benzoate/toluate 1,2-dioxygenase subunit alpha: benA; benzoate/toluate 1,2-dioxygenase subunit beta: benB; benzoate/toluate 1,2-dioxygenase reductase component: AZL_a07360.
* cis-1,2-Dihydroxy-4-methylcyclohexa-3,5-diene-1-carboxylate <=> 4-Methylcatechol. cis-1,2-Dihydroxy-4-methylcyclohexa-3,5-diene-1-carboxylate + NADP+ <=> 4-Methylcatechol + CO2 + NADPH + H+ (R05293, EC 1.3.1.67). Catalysed by dihydroxycyclohexadiene carboxylate dehydrogenase: benD.
* Indole-3-acetaldehyde <=> Indole-3-acetate. Indole-3-acetaldehyde + NAD+ + H2O <=> Indole-3-acetate + NADH + H+ (R02678, EC 1.2.1.3). Catalysed by aldehyde dehydrogenase (NAD+): AZL_b03600, AZL_b06190, AZL_c03200, AZL_d03890, AZL_e04130.
* (Indol-3-yl)acetamide <=> Indole-3-acetate. (Indol-3-yl)acetamide + H2O <=> Indole-3-acetate + Ammonia (R03096, EC 3.5.1.4). Catalysed by amidase: amiE, AZL_a09000, AZL_b04220, gatA.
* 3-Indoleacetonitrile <=> Indole-3-acetate. 3-Indoleacetonitrile + 2 H2O <=> Indole-3-acetate + Ammonia (R03093, EC 3.5.5.1). Catalysed by nitrilase: AZL_020600.
* 4-Hydroxybenzoyl-CoA <=> 4-Hydroxybenzoate. 4-Hydroxybenzoyl-CoA + H2O <=> 4-Hydroxybenzoate + CoA (R01301, EC 3.1.2.23). Catalysed by 4-hydroxybenzoyl-CoA thioesterase: AZL_d05120.
* Phenylacetyl-CoA <=> Phenylacetic acid. Phenylacetyl-CoA + H2O <=> Phenylacetic acid + CoA (R09840, EC 3.1.2.-). Catalysed by acyl-CoA thioesterase: paaI (AZL_d01540).
* 3-Oxoadipate <=> 2-Maleylacetate. 3-Oxoadipate + NAD+ <=> 2-Maleylacetate + NADH + H+ (R02988, EC 1.3.1.32). Catalysed by maleylacetate reductase: AZL_a08920.
* 3-Oxoadipate <=> 2-Maleylacetate. 3-Oxoadipate + NADP+ <=> 2-Maleylacetate + NADPH + H+ (R02989, EC 1.3.1.32). Catalysed by maleylacetate reductase: AZL_a08920.
* 3,4-Dihydroxyphenylacetaldehyde <=> 3,4-Dihydroxyphenylacetate. 3,4-Dihydroxyphenylacetaldehyde + NAD+ + H2O <=> 3,4-Dihydroxyphenylacetate + NADH + H+ (R03300, EC 1.2.1.39). Catalysed by phenylacetaldehyde dehydrogenase: AZL_a08940.
* L-Formylkynurenine <=> Formylanthranilate. L-Formylkynurenine + H2O <=> Formylanthranilate + L-Alanine (R03936, EC 3.7.1.3). Catalysed by kynureninase: AZL_c02130.
* Anthranilate <=> L-Kynurenine. L-Kynurenine + H2O <=> Anthranilate + L-Alanine (R00987, EC 3.7.1.3). Catalysed by kynureninase: AZL_c02130.
* 3-Hydroxyanthranilate <=> Cinnavalininate. 2 3-Hydroxyanthranilate + 4 Oxygen <=> Cinnavalininate + 2 Superoxide + 2 Hydrogen peroxide + 2 H+ (R02670, EC 1.11.1.6). Catalysed by catalase: cat (AZL_c00160).
